One subsystem of AGORA2 Anaerococcus lactolyticus S7 1 13, a genome-scale metabolic model of Anaerococcus lactolyticus S7 1 13, version 2.01: 40 reactions and 16 genes.

- AMP + ATP <-> 2 ADP in the cytosol. Adenylate Kinase (EC 2.7.4.3), encoded by HMPREF1630_RS03645.
- AMP + triphosphate(5-) <-> ADP + Diphosphate in the cytosol. adenylate kinase (Inorganic triphosphate) (EC 2.7.4.3), encoded by HMPREF1630_RS03645.
- ATP -> 3,5-cyclic AMP(1-) + Diphosphate in the cytosol. Adenylate Cyclase (EC 4.6.1.1), encoded by (HMPREF1630_RS08475 or HMPREF1630_RS03395) or (HMPREF1630_RS03395 or HMPREF1630_RS08475).
- ADPribose + H2O -> AMP + 2 H+ + alpha-D-Ribose 5-phosphate in the cytosol. ADPribose Diphosphatase (EC 3.6.1.13), encoded by HMPREF1630_RS04920.
- H2O + adenosine 3,5-bismonophosphate(4-) -> AMP + phosphate in the cytosol. 3, 5-Bisphosphate Nucleotidase (EC 3.1.3.7, 3.1.3.97), no gene assigned.
- ATP + Cytidine -> ADP + CMP + H+ in the cytosol. ATPcytidine 5-Phosphotransferase (EC 2.7.1.213, 2.7.1.48), encoded by HMPREF1630_RS02075.
- Cytidine + GTP -> CMP + GDP + H+ in the cytosol. cytidine kinase (GTP) (EC 2.7.1.213, 2.7.1.48), encoded by HMPREF1630_RS02075.
- Cytidine + ITP(3-) -> CMP + H+ + IDP(3-) in the cytosol. ITPcytidine 5-phosphotransferase (EC 2.7.4.14), encoded by HMPREF1630_RS04895.
- ATP + CMP <-> ADP + CDP in the cytosol. Cytidylate Kinase (CMP) (EC 2.7.4.14, 2.7.4.25), encoded by HMPREF1630_RS04895.
- ATP + CDP <-> ADP + CTP in the cytosol. Nucleoside-Diphosphate Kinase (ATP:CDP) (EC 2.7.4.6), no gene assigned.
- CTP + Reduced thioredoxin -> dCTP + H2O + Oxidized thioredoxin in the cytosol. ribonucleoside-triphosphate reductase (CTP) (EC 1.17.4.2), encoded by HMPREF1630_RS07700.
- CDP + Reduced thioredoxin -> dCDP + H2O + Oxidized thioredoxin in the cytosol. Ribonucleoside-Diphosphate Reductase (CDP) (EC 1.17.4.1), encoded by HMPREF1630_RS00670 or HMPREF1630_RS00680.
- ATP + dCMP <-> ADP + dCDP in the cytosol. Cytidylate Kinase (dCMP) (EC 2.7.4.13, 2.7.4.14, 2.7.4.25), encoded by HMPREF1630_RS04895.
- ATP + dGMP <-> ADP + dGDP in the cytosol. Deoxyguanylate Kinase (dGMP:ATP) (EC 2.7.4.12, 2.7.4.13, 2.7.4.8), encoded by HMPREF1630_RS04615.
- ATP + Deoxyuridine -> ADP + dUMP + H+ in the cytosol. Deoxyuridine Kinase (ATP:Deoxyuridine) (EC 2.7.1.145, 2.7.1.21), encoded by HMPREF1630_RS05030.
- dUMP + 5,10-Methylenetetrahydrofolate -> 7,8-Dihydrofolate + dTMP in the cytosol. Thymidylate Synthase (EC 2.1.1.45), no gene assigned.
- ATP + dTMP -> ADP + dTDP in the cytosol. DTMP Kinase (EC 2.7.4.12, 2.7.4.13, 2.7.4.9), encoded by HMPREF1630_RS07835.
- ATP + dTDP <-> ADP + dTTP in the cytosol. Nucleoside-Diphosphate Kinase (ATP:dTDP) (EC 2.7.4.6), no gene assigned.
- Deoxyuridine + phosphate <-> 2-Deoxy-D-ribose 1-phosphate + uracil in the cytosol. Deoxyuridine Phosphorylase (EC 2.4.2.1, 2.4.2.2, 2.4.2.3, 2.4.2.4), encoded by HMPREF1630_RS04660 or HMPREF1630_RS05210.
- ATP + GMP <-> ADP + GDP in the cytosol. Guanylate Kinase (GMP:ATP) (EC 2.7.4.8), encoded by HMPREF1630_RS04615.
- Guanosine + H2O -> Guanine + D-ribose in the cytosol. Guanosine ribohydrolase (EC 3.2.2.1), encoded by HMPREF1630_RS06025.
- H2O + IMP + NAD+ -> H+ + NADH + Xanthosine 5-phosphate in the cytosol. IMP Dehydrogenase (EC 1.1.1.205), encoded by HMPREF1630_RS01845.
- H2O + Inosine -> Hypoxanthine + D-ribose in the cytosol. Inosine hydrolase (EC 3.2.2.8), encoded by HMPREF1630_RS06025.
- ATP + GDP <-> ADP + GTP in the cytosol. Nucleoside-Diphosphate Kinase (ATP:GDP) (EC 2.7.4.6), no gene assigned.
- ATP + UDP <-> ADP + UTP in the cytosol. Nucleoside-Diphosphate Kinase (ATP:UDP) (EC 2.7.4.6), no gene assigned.
- ATP + Ammonium + UTP -> ADP + CTP + 2 H+ + phosphate in the cytosol. CTP Synthase (NH3) (EC 6.3.4.2), no gene assigned.
- Cytidine + UTP -> CMP + H+ + UDP in the cytosol. UTPcytidine 5-phosphotransferase (EC 2.7.1.48), encoded by HMPREF1630_RS02075.
- Reduced thioredoxin + UTP -> dUTP + H2O + Oxidized thioredoxin in the cytosol. ribonucleoside-triphosphate reductase (UTP) (EC 1.17.4.2), encoded by HMPREF1630_RS07700.
- Adenosine + phosphate <-> Adenine + alpha-D-Ribose 1-phosphate in the cytosol. Purine-Nucleoside Phosphorylase (Adenosine) (EC 2.4.2.1), encoded by HMPREF1630_RS04660 or HMPREF1630_RS05210.
- phosphate + xanthosine <-> alpha-D-Ribose 1-phosphate + Xanthine in the cytosol. Purine-Nucleoside Phosphorylase (Xanthosine) (EC 2.4.2.-, 2.4.2.1), encoded by HMPREF1630_RS05210 or HMPREF1630_RS04660.
- ADP + Reduced thioredoxin -> dADP + H2O + Oxidized thioredoxin in the cytosol. Ribonucleoside-Diphosphate Reductase (ADP) (EC 1.17.4.1), encoded by HMPREF1630_RS00670 or HMPREF1630_RS00680.
- dATP + GMP <-> dADP + GDP in the cytosol. guanylate kinase (GMPdATP) (EC 2.7.4.8), encoded by HMPREF1630_RS04615.
- ATP + dAMP(2-) <-> ADP + dADP in the cytosol. ATP:AMP Phosphotransferase Ec:2.7.4.11, encoded by HMPREF1630_RS03645.
- GDP + Reduced thioredoxin -> dGDP + H2O + Oxidized thioredoxin in the cytosol. Ribonucleoside-Diphosphate Reductase (GDP) (EC 1.17.4.1), encoded by HMPREF1630_RS00670 or HMPREF1630_RS00680.
- Reduced thioredoxin + UDP -> dUDP + H2O + Oxidized thioredoxin in the cytosol. Ribonucleoside-Diphosphate Reductase (UDP) (EC 1.17.4.1), encoded by HMPREF1630_RS00670 or HMPREF1630_RS00680.
- ATP + Reduced thioredoxin -> dATP + H2O + Oxidized thioredoxin in the cytosol. ribonucleoside-triphosphate reductase (ATP) (EC 1.17.4.2), encoded by HMPREF1630_RS07700.
- GTP + Reduced thioredoxin -> dGTP + H2O + Oxidized thioredoxin in the cytosol. ribonucleoside-triphosphate reductase (GTP) (EC 1.17.4.2), encoded by HMPREF1630_RS07700.
- ATP + Thymidine -> ADP + dTMP + H+ in the cytosol. Thymidine Kinase (ATP:Thymidine) (EC 2.7.1.145, 2.7.1.21), encoded by HMPREF1630_RS05030.
- ATP + UMP <-> ADP + UDP in the cytosol. UMP Kinase (EC 2.7.4.14, 2.7.4.22, 2.7.4.4), no gene assigned.
- H2O + xanthosine -> D-ribose + Xanthine in the cytosol. Xanthosine hydrolase (EC 3.2.2.8), encoded by HMPREF1630_RS06025.

Genes: HMPREF1630_RS03645, HMPREF1630_RS08475, HMPREF1630_RS03395, HMPREF1630_RS04920, HMPREF1630_RS02075, HMPREF1630_RS04895, HMPREF1630_RS04615, HMPREF1630_RS07835, HMPREF1630_RS05030, HMPREF1630_RS04660, HMPREF1630_RS05210, HMPREF1630_RS06025, HMPREF1630_RS01845, HMPREF1630_RS00670, HMPREF1630_RS00680, HMPREF1630_RS07700

Subsystem: Nucleotide interconversion